Riboflavin metabolism in Tissierella praeacuta
Subsystem of 43131.3 (emmamglass/ProbioticsAndWomensHealth), a genome-scale metabolic model of Tissierella praeacuta. It holds 9 reactions and 9 genes.
The model file names no subsystems; reactions are grouped by the subsystem or pathway that their identifiers have in BiGG, VMH, KEGG or MetaCyc, so a group may be only a fragment of its pathway.
The model names genes by KEGG entries, such as aaxa:NCTC10138_00731. These are probably homologs, not this organism's own genes.

1. 5-amino-6-(5-phosphoribitylamino)uracil phosphatase (rxn31834_c), EC 3.1.3.-, 3.1.3.104
   5-Amino-6--5-phosphoribitylaminouracil + H2O => Phosphate + 4--1-D-Ribitylamino-5-aminouracil  (cytosol)
   Genes: aaxa:NCTC10138_00731 or pchi:PC41400_25605

2. 5-amino-6-(D-ribitylamino)uracil butanedionetransferase (rxn32021_c), EC 2.5.1.78
   4--1-D-Ribitylamino-5-aminouracil + 3-4-dihydroxy-2-butanone4-phosphate => 2 H2O + Phosphate + H+ + 6-7-Dimethyl-8--1-D-ribityllumazine  (cytosol)
   Genes: roc:HF520_00875

3. 6,7-Dimethyl-8-(1-D-ribityl)lumazine:6,7-dimethyl-8-(1-D-ribityl) (rxn32591_c), EC 2.5.1.9
   2 6-7-Dimethyl-8--1-D-ribityllumazine + H+ => Riboflavin + 4--1-D-Ribitylamino-5-aminouracil  (cytosol)
   Genes: roc:HF520_00865

4. ATP:riboflavin 5'-phosphotransferase (rxn32424_c), EC 2.7.1.26
   ATP + Riboflavin <=> ADP + FMN  (cytosol)
   Genes: sbr:SY1_23010 or spoa:EQM13_08685 or clo:HMPREF0868_0253

5. ATP:FMN adenylyltransferase (rxn33129_c), EC 2.7.7.2
   ATP + FMN => FAD + PPi  (cytosol)
   Genes: sbr:SY1_23010 or spoa:EQM13_08685 or clo:HMPREF0868_0253

6. 5-Amino-6-(5-Phosphoribitylamino)Uracil:Nadp+ 1'-Oxidoreductase (rxn33143_c), EC 1.1.1.193
   NADP + 5-Amino-6--5-phosphoribitylaminouracil <=> NADPH + H+ + 5-Amino-6--5-phosphoribosylaminouracil  (cytosol)
   Genes: roc:HF520_00860

7. 3,4-Dihydroxy-2-butanone 4-phosphate synthase (rxn32814_c), EC 4.1.99.12
   D-Ribulose5-phosphate => 3-4-dihydroxy-2-butanone4-phosphate + Formate + H+  (cytosol)
   Genes: psor:RSJ16_11695

8. GTP 7,8-8,9-dihydrolase (diphosphate-forming) (rxn32287_c), EC 3.5.4.25
   3 H2O + GTP => PPi + Formate + 3 H+ + 2,5-Diamino-6-(5'-phosphoribosylamino)-4-pyrimidineone  (cytosol)
   Genes: psor:RSJ16_11695

9. 2,5-Diamino-6-hydroxy-4-(5-phosphoribosylamino)-pyrimidine 2-aminohydrolase (rxn32932_c), EC 3.5.4.26
   2,5-Diamino-6-(5'-phosphoribosylamino)-4-pyrimidineone + H2O + H+ => 5-Amino-6--5-phosphoribosylaminouracil + NH3  (cytosol)
   Genes: roc:HF520_00860

Genes: roc:HF520_00865, aaxa:NCTC10138_00731, pchi:PC41400_25605, sbr:SY1_23010, spoa:EQM13_08685, clo:HMPREF0868_0253, roc:HF520_00860, psor:RSJ16_11695, roc:HF520_00875